One subsystem of E. coli iJR904 (bioasp/meneco-pp), a genome-scale metabolic model of an organism or community that the file does not name: 11 reactions.
The model file names no subsystems; reactions are grouped by the subsystem or pathway that their identifiers have in BiGG, VMH, KEGG or MetaCyc, so a group may be only a fragment of its pathway.

- Cys Gly C5H10N2O3S + H2O -> cys-L + Glycine in the cytosol. Alanyl aminopeptidase (cys-gly) (EC 3.4.11.1, 3.4.11.2, 3.4.11.23), no gene assigned.
- cys-L + H2O -> Pyruvate + Hydrogen sulfide + Ammonium in the cytosol. Cysteine Desulfhydrase (EC 4.4.1.1, 4.4.1.28, 4.4.1.8), no gene assigned.
- cys-D + H2O -> Pyruvate + Hydrogen sulfide + Ammonium in the cytosol. D-cysteine desulfhydrase (EC 4.4.1.15), no gene assigned.
- 3-Sulfino-L-alanine + 2 H+ -> ala-L + Sulfur dioxide in the cytosol. L-cysteine sulfinic acid desulfurase (EC 4.1.1.12, 4.4.1.1), no gene assigned.
- Hydrogen cyanide + Mercaptopyruvate -> Pyruvate + Thiocyanate + H+ in the cytosol. 3-mercaptopyruvate sulfurtransferase (EC 2.8.1.2), no gene assigned.
- ATP C10H12N5O13P3 + GTP C10H12N5O14P3 + H2O + Sulfate -> Diphosphate + Phosphate + GDP C10H12N5O11P2 + Adenosine 5'-phosphosulfate in the cytosol. Sulfate adenyltransferase (EC 2.7.7.4), no gene assigned.
- Adenosine 5'-phosphosulfate + ATP C10H12N5O13P3 -> ADP C10H12N5O10P2 + H+ + 3'-Phosphoadenylyl sulfate in the cytosol. Adenylyl-sulfate kinase (EC 2.7.1.25), no gene assigned.
- 3'-Phosphoadenylyl sulfate + Reduced thioredoxin -> Sulfite + 2 H+ + Oxidized thioredoxin + Adenosine 3',5'-bisphosphate in the cytosol. Phosphoadenylyl-sulfate reductase (thioredoxin) (EC 1.8.4.8), no gene assigned.
- H2O + Adenosine 3',5'-bisphosphate -> Phosphate + AMP C10H12N5O7P in the cytosol. 3',5'-bisphosphate nucleotidase (EC 3.1.3.7, 3.1.3.97), no gene assigned.
- Glutaredoxin (reduced) + 3'-Phosphoadenylyl sulfate -> Sulfite + 2 H+ + Adenosine 3',5'-bisphosphate + Glutaredoxin (oxidized) in the cytosol. Phosphoadenylyl-sulfate reductase (glutaredoxin) (EC 1.8.4.8), no gene assigned.
- Acetyl-CoA + ser-L <-> O-Acetyl-L-serine + CoA in the cytosol. Serine O-acetyltransferase (EC 2.3.1.30), no gene assigned.

Subsystem: Cysteine Metabolism